Folate biosynthesis in Ruminococcus bicirculans (ex Wegman et al. 2014)
Subsystem of 1160721.7 (emmamglass/ProbioticsAndWomensHealth), a genome-scale metabolic model of Ruminococcus bicirculans (ex Wegman et al. 2014). It holds 7 reactions and 5 genes.
The model file names no subsystems; reactions are grouped by the subsystem or pathway that their identifiers have in BiGG, VMH, KEGG or MetaCyc, so a group may be only a fragment of its pathway.
Identifiers like mpy:Mpsy_0101 are KEGG genes, often of other species, which seem to stand in for this genome's matching genes.

1. Molybdenum Cofactor Biosynthesis Protein 1, EC 4.1.99.18
   H2O + GTP -> PPi + H+ + 8-amino-2,12,12-trihydroxy-4,4a,5a,6,9,10,11,11a,12,12a-decahydro-[1,3,2]dioxaphosphinino[4',5':5,6]pyrano[3,2-g]pteridine 2-oxide  (cytosol)
   Genes: mpy:Mpsy_0101 or cbei:LF65_03645

2. Gtp 8,9-Hydrolase, EC 3.5.4.16
   H2O + GTP -> Formamidopyrimidine nucleoside triphosphate + H+  (cytosol)
   Genes: rus:RBI_I01799

3. Formamidopyrimidine Nucleoside Triphosphate Amidohydrolase, EC 3.5.4.16
   H2O + Formamidopyrimidine nucleoside triphosphate <-> 2,5-Diaminopyrimidine nucleoside triphosphate + Formate + H+  (cytosol)
   Genes: rus:RBI_I01799

4. 2,5-Diaminopyrimidine Nucleoside Triphosphate Mutase, EC 3.5.4.16
   2,5-Diaminopyrimidine nucleoside triphosphate <-> 2,5-Diamino-6-(5'-triphosphoryl-3',4'-trihydroxy-2'-oxopentyl)- amino-4-oxopyrimidine  (cytosol)
   Genes: rus:RBI_I01799

5. 2-Amino-4-Hydroxy-6-(Erythro-1,2,3-Trihydroxypropyl) Dihydropteridine Triphosphate Hydrolase, EC 3.5.4.16
   2,5-Diamino-6-(5'-triphosphoryl-3',4'-trihydroxy-2'-oxopentyl)- amino-4-oxopyrimidine -> 7,8-Dihydroneopterin 3'-triphosphate + H2O  (cytosol)
   Genes: rus:RBI_I01799

6. 2-Amino-4-Hydroxy-6-(Erythro-1,2,3-Trihydroxypropyl) Dihydropteridine Triphosphate Phosphohydrolase (Alkaline Optimum), EC 3.1.3.1
   3 H2O + 7,8-Dihydroneopterin 3'-triphosphate -> Dihydroneopterin + 3 Phosphate + 2 H+  (cytosol)
   Genes: pmo:Pmob_1448

7. 7,8-dihydrofolate synthetase, EC 6.3.2.12, 6.3.2.17
   Dihydropteroate + ATP + L-Glutamate -> Dihydrofolate + ADP + Phosphate + H+  (cytosol)
   Genes: rus:RBI_I01459

Genes: mpy:Mpsy_0101, cbei:LF65_03645, rus:RBI_I01799, pmo:Pmob_1448, rus:RBI_I01459